One subsystem of iCN718 strain model 470.1866, a genome-scale metabolic model of Acinetobacter baumannii strain 470.1866: 5 reactions and 4 genes.

reaction | equation | compartment | EC | gene rule | PMID
OGDE1 | 2 Oxoadipate + Lipoamide C8H15NOS2 → S-Glutaryldihydrolipoamide + CO2 | cytosol | - | ABAYE0780 | -
Glutaryl CoAdihydrolipoamide S succinyltransferase | S-Glutaryldihydrolipoamide + CoA ⇌ Dihydrolipoamide C8H17NOS2 + Glutaryl-CoA mitochondria | cytosol | 2.3.1.61 | ABAYE0781 | -
GCDH | Glutaryl-CoA mitochondria ⇌ Crotonoyl-CoA + CO2 | cytosol | - | ABAYE3097 | -
ABSD | L-Lysine + NADPH + O2 ⇌ NADP+ + Nhlys | cytosol | - | ABAYE1094 | -
ALDH_1 | H2O + (S)-Methylmalonate semialdehyde + NAD+ ⇌ 2 H+ + Methylmalonate + NADH | cytosol | - | - | -

Genes: ABAYE0780, ABAYE0781, ABAYE3097, ABAYE1094

Subsystem: Lysine degradation